Fatty acid biosynthesis in an organism or community that the file does not name
Subsystem of iCTH659 (maranasgroup/iCTH669), a genome-scale metabolic model of an organism or community that the file does not name. It holds 6 reactions and 10 genes.
The model file names no subsystems; reactions are grouped by the subsystem or pathway that their identifiers have in BiGG, VMH, KEGG or MetaCyc, so a group may be only a fragment of its pathway.

1. 3-hydroxyacyl-[acyl-carrier-protein] dehydratase (n-C4:0) (3HAD40_1), EC 2.3.1.-, 2.3.1.85, 2.3.1.86, 4.2.1.58, 4.2.1.59
   R 3 Hydroxybutanoyl acyl carrier protein c ⇌ But 2 enoyl acyl carrier protein c + H2O_c  (cytosol)
   Genes: GenBank_beta__hydroxyacyl__acyl__carrier__protein_dehydratase_FabZ_Clo1313_0213
   KEGG R04428; MetaNetX MNXR7646

2. hexadecanoyl-[acyl-carrier protein] hydrolase (HDHL), EC 2.3.1.85, 3.1.2.14
   H2O_c + hexadecanoyl acp c → acyl carrier protein (ACP) + H plus c + Palmitate_c  (cytosol)
   KEGG R01706

3. Hexadecanoyl-[acyl-carrier protein]:malonyl-CoA C-acyltransferase(decarboxylating, oxoacyl- and enoyl-reducing) (HACPMCACT), EC 1.3.1.9, 2.3.1.86
   hexadecanoyl acp c + NAD_c ⇌ H plus c + NADH_c + 2E Hexadecenoyl acp c  (cytosol)
   Genes: GenBank_short__chain_dehydrogenase/reductase_SDR_Clo1313_0720
   KEGG R04969; MetaNetX MNXR1835

4. fatty acid synthase (FASOXST), EC 2.3.1.41, 2.3.1.179, 2.3.1.-
   H plus c + hexadecanoyl acp c + Malonyl acyl carrierprotein c → 3 Oxostearoyl acp c + acyl carrier protein (ACP) + CO2_c  (cytosol)
   Genes: GenBank_3__oxoacyl__acyl__carrier__protein_synthase_2_Clo1313_1285 or GenBank_Beta__ketoacyl_synthase_Clo1313_2097 or GenBank_3__oxoacyl__acyl__carrier__protein_synthase_III_Clo1313_1281 or GenBank_Beta__ketoacyl__acyl__carrier__protein_synthase_I_Clo1313_2100 or GenBank_Beta__ketoacyl__acyl__carrier__protein_synthase_I_Clo1313_2102
   KEGG R07762; MetaNetX MNXR36453

5. 3-oxoacyl-[acyl-carrier protein] reductase (3OAR18B), EC 1.1.1.100
   3 Oxostearoyl acp c + H plus c + NADPH_c ⇌ R 3 Hydroxyoctadecanoyl acyl carrierprotein c + NADP_c  (cytosol)
   Genes: GenBank_3__oxoacyl__acyl__carrier__protein_reductase_Clo1313_1283 or GenBank_short__chain_dehydrogenase/reductase_SDR_Clo1313_2272
   KEGG R07763; MetaNetX MNXR192

6. fatty acid synthase octadecanoylACP (FASOD), EC 1.3.1.-
   H plus c + NADH_c + trans octadec 2 enoyl acyl carrier protein c ⇌ NAD_c + Stearoyl acyl carrier protein c  (cytosol)
   Genes: GenBank_TIM__barrel_protein,_nifR3_family_Clo1313_0275
   KEGG R07765; MetaNetX MNXR1839

Genes: GenBank_beta__hydroxyacyl__acyl__carrier__protein_dehydratase_FabZ_Clo1313_0213, GenBank_short__chain_dehydrogenase/reductase_SDR_Clo1313_0720, GenBank_3__oxoacyl__acyl__carrier__protein_synthase_2_Clo1313_1285, GenBank_Beta__ketoacyl_synthase_Clo1313_2097, GenBank_3__oxoacyl__acyl__carrier__protein_synthase_III_Clo1313_1281, GenBank_Beta__ketoacyl__acyl__carrier__protein_synthase_I_Clo1313_2100, GenBank_Beta__ketoacyl__acyl__carrier__protein_synthase_I_Clo1313_2102, GenBank_3__oxoacyl__acyl__carrier__protein_reductase_Clo1313_1283, GenBank_short__chain_dehydrogenase/reductase_SDR_Clo1313_2272, GenBank_TIM__barrel_protein,_nifR3_family_Clo1313_0275